AGORA2 Prevotella buccae ATCC 33574: Nucleotide interconversion
Organism: Prevotella buccae ATCC 33574
55 reactions and 31 genes.
Reactions are grouped by the subsystem they have in other AGORA2 strains.

1. 2,3-Cyclic UMP 3-nucleotidohydrolase, EC 3.1.4.16
   2,3-cyclic UMP(1-) + H2O => 3-UMP(2-) + H+  (cytoplasm)
   Genes: g.3531.peg.979
   MetaNetX MNXR34

2. 2,3-Cyclic CMP 3-nucleotidohydrolase, EC 3.1.4.16
   2,3-Cyclic CMP + H2O => 3-cmp + H+  (cytoplasm)
   Genes: g.3531.peg.979
   MetaNetX MNXR35

3. 2,3-Cyclic AMP 3-nucleotidohydrolase, EC 3.1.4.16
   2,3-Cyclic AMP + H2O => 3-AMP(2-) + H+  (cytoplasm)
   Genes: g.3531.peg.979
   MetaNetX MNXR36

4. 2,3-Cyclic GMP 3-nucleotidohydrolase, EC 3.1.4.16
   2,3-Cyclic GMP + H2O => 3-GMP + H+  (cytoplasm)
   Genes: g.3531.peg.979
   MetaNetX MNXR37

5. Adenylate Kinase, EC 2.7.4.3
   AMP + ATP <=> 2 ADP  (cytoplasm)
   Genes: 873513.3.1592_17.peg
   Rhea 12976; KEGG R00127; MetaNetX MNXR95450

6. adenylate kinase (dTTP)
   AMP + dTTP <=> ADP + dTDP  (cytoplasm)
   Genes: 873513.3.1592_17.peg

7. Adentylate Kinase (GTP), EC 2.7.4.10, 2.7.4.4
   AMP + GTP <=> ADP + GDP  (cytoplasm)
   Genes: 873513.3.1592_17.peg
   MetaNetX MNXR95452

8. Adenylate Cyclase, EC 4.6.1.1
   ATP => 3,5-cyclic AMP(1-) + Diphosphate  (cytoplasm)
   Genes: g.3531.peg.1866 or g.3531.peg.1866
   Rhea 15392; KEGG R00089; MetaNetX MNXR95444

9. ADPribose Diphosphatase, EC 3.6.1.13
   ADPribose + H2O => AMP + 2 H+ + alpha-D-Ribose 5-phosphate  (cytoplasm)
   Genes: g.3531.peg.2590
   MetaNetX MNXR95480

10. Adenylosuccinate Synthase, EC 6.3.4.4
   L-aspartate + GTP + IMP => N6-(1,2-Dicarboxyethyl)-AMP + GDP + 2 H+ + phosphate  (cytoplasm)
   Genes: 873513.3.1314.peg
   Rhea 15756; KEGG R01135; MetaNetX MNXR95495

11. 3, 5-Bisphosphate Nucleotidase, EC 3.1.3.7, 3.1.3.97
   H2O + adenosine 3,5-bismonophosphate(4-) => AMP + phosphate  (cytoplasm)
   Rhea 10043; KEGG R00188; MetaNetX MNXR96321

12. CTP Synthase (NH3), EC 6.3.4.2
   ATP + Ammonium + UTP => ADP + CTP + 2 H+ + phosphate  (cytoplasm)
   Genes: g.3531.peg.1369 or g.3531.peg.2375
   Rhea 16600; KEGG R00571; MetaNetX MNXR96944

13. adenylate kinase (CTP)
   AMP + CTP <=> ADP + CDP  (cytoplasm)
   Genes: 873513.3.1592_17.peg

14. Cytidylate Kinase (CMP), EC 2.7.4.14, 2.7.4.25
   ATP + CMP <=> ADP + CDP  (cytoplasm)
   Genes: g.3531.peg.1996 or g.3531.peg.838
   Rhea 11603; KEGG R00512; MetaNetX MNXR97047

15. ribonucleoside-triphosphate reductase (CTP), EC 1.17.4.2
   CTP + Reduced thioredoxin => dCTP + H2O + Oxidized thioredoxin  (cytoplasm)
   Genes: g.3531.peg.1807
   KEGG R02022; MetaNetX MNXR104076

16. adenylate kinase (dCTP)
   AMP + dCTP <=> ADP + dCDP  (cytoplasm)
   Genes: 873513.3.1592_17.peg

17. Cytidylate Kinase (dCMP), EC 2.7.4.13, 2.7.4.14, 2.7.4.25
   ATP + dCMP <=> ADP + dCDP  (cytoplasm)
   Genes: g.3531.peg.1996 or g.3531.peg.838
   Rhea 25097; KEGG R01665; MetaNetX MNXR97053

18. ATPcytidine 5-Phosphotransferase, EC 2.7.1.213, 2.7.1.48
   ATP + Cytidine => ADP + CMP + H+  (cytoplasm)
   Genes: g.3531.peg.1079 or g.3531.peg.2143
   Rhea 24677; KEGG R00513; MetaNetX MNXR97041

19. cytidine kinase (GTP), EC 2.7.1.213, 2.7.1.48
   Cytidine + GTP => CMP + GDP + H+  (cytoplasm)
   Genes: g.3531.peg.2143 or g.3531.peg.1079
   Rhea 28165; KEGG R00517; MetaNetX MNXR97042

20. ITPcytidine 5-phosphotransferase, EC 2.7.4.14
   Cytidine + ITP(3-) => CMP + H+ + IDP(3-)  (cytoplasm)
   Genes: g.3531.peg.1996 or g.3531.peg.838
   MetaNetX MNXR73711

21. UTPcytidine 5-phosphotransferase, EC 2.7.1.48
   Cytidine + UTP => CMP + H+ + UDP  (cytoplasm)
   Genes: g.3531.peg.2143 or g.3531.peg.1079
   MetaNetX MNXR73672

22. Deoxyuridine Kinase (ATP:Deoxyuridine), EC 2.7.1.145, 2.7.1.21
   ATP + Deoxyuridine => ADP + dUMP + H+  (cytoplasm)
   Genes: g.3531.peg.2171
   Rhea 28209; KEGG R02099; MetaNetX MNXR97817

23. Thymidylate Synthase, EC 2.1.1.45
   dUMP + 5,10-Methylenetetrahydrofolate => 7,8-Dihydrofolate + dTMP  (cytoplasm)
   Genes: 873513.3.2058_20.peg
   KEGG R02101; MetaNetX MNXR104889

24. DTMP Kinase, EC 2.7.4.12, 2.7.4.13, 2.7.4.9
   ATP + dTMP => ADP + dTDP  (cytoplasm)
   Rhea 13520; KEGG R02094; MetaNetX MNXR97804

25. ATP:dUMP Phosphotransferase, EC 3.2.1.18
   ATP + dUMP <=> ADP + dUDP  (cytoplasm)
   Genes: g.3531.peg.2297 or g.3531.peg.1903
   MetaNetX MNXR70065

26. adenylate kinase (dUTP)
   AMP + dUTP <=> ADP + dUDP  (cytoplasm)
   Genes: 873513.3.1592_17.peg

27. Deoxyuridine Phosphorylase, EC 2.4.2.1, 2.4.2.2, 2.4.2.3, 2.4.2.4
   Deoxyuridine + phosphate <=> 2-Deoxy-D-ribose 1-phosphate + uracil  (cytoplasm)
   Genes: g.3531.peg.468 or g.3531.peg.831
   Rhea 22827; KEGG R02484; MetaNetX MNXR97818

28. IMP Dehydrogenase, EC 1.1.1.205
   H2O + IMP + NAD+ => H+ + NADH + Xanthosine 5-phosphate  (cytoplasm)
   Genes: 873513.3.1872_19.peg
   Rhea 11711; KEGG R01130; MetaNetX MNXR100830

29. GMP Synthase, EC 6.3.5.2
   ATP + L-glutamine + H2O + Xanthosine 5-phosphate => AMP + L-glutamate + GMP + 2 H+ + Diphosphate  (cytoplasm)
   Genes: 873513.3.605_17.peg
   Rhea 11683; KEGG R01231; MetaNetX MNXR100384

30. Guanylate Kinase (GMP:ATP), EC 2.7.4.8
   ATP + GMP <=> ADP + GDP  (cytoplasm)
   Genes: g.3531.peg.1903 or g.3531.peg.1903
   Rhea 20783; KEGG R00332; MetaNetX MNXR100144

31. guanylate kinase (GMPdATP), EC 2.7.4.8
   dATP + GMP <=> dADP + GDP  (cytoplasm)
   Genes: g.3531.peg.1903
   MetaNetX MNXR69139

32. adenylate kinase (dATP)
   AMP + dATP <=> ADP + dADP  (cytoplasm)
   Genes: 873513.3.1592_17.peg

33. ATP:AMP Phosphotransferase Ec:2.7.4.11
   ATP + dAMP(2-) <=> ADP + dADP  (cytoplasm)
   Genes: g.3531.peg.158
   MetaNetX MNXR68634

34. 5-Nucleotidase (GMP), EC 3.1.3.5
   GMP + H2O => Guanosine + phosphate  (cytoplasm)
   Genes: g.3531.peg.640 or g.3531.peg.979 or g.3531.peg.829
   Rhea 27717; KEGG R01227; MetaNetX MNXR100381

35. Guanosine Aminohydrolase, EC 3.5.4.15
   Guanosine + H2O + H+ <=> Ammonium + xanthosine  (cytoplasm)
   Genes: g.3531.peg.1500
   KEGG R02145; MetaNetX MNXR105466

36. Purine-Nucleoside Phosphorylase (Xanthosine), EC 2.4.2.-, 2.4.2.1
   phosphate + xanthosine <=> alpha-D-Ribose 1-phosphate + Xanthine  (cytoplasm)
   Genes: g.3531.peg.468 or g.3531.peg.831
   Rhea 27641; KEGG R02297; MetaNetX MNXR103349

37. Purine-Nucleoside Phosphorylase (Adenosine), EC 2.4.2.1
   Adenosine + phosphate <=> Adenine + alpha-D-Ribose 1-phosphate  (cytoplasm)
   Genes: g.3531.peg.831 or g.3531.peg.468
   Rhea 27645; KEGG R01561; MetaNetX MNXR103343

38. 5-Nucleotidase (XMP), EC 3.1.3.5
   H2O + Xanthosine 5-phosphate => phosphate + xanthosine  (cytoplasm)
   Genes: g.3531.peg.829 or g.3531.peg.640 or g.3531.peg.979
   Rhea 28533; KEGG R02719; MetaNetX MNXR102029

39. 5-Nucleotidase (AMP), EC 3.1.3.5
   AMP + H2O => Adenosine + phosphate  (cytoplasm)
   Genes: g.3531.peg.640 or g.3531.peg.979 or g.3531.peg.829
   Rhea 29378; KEGG R00183; MetaNetX MNXR102037

40. Adenosine Kinase, EC 2.7.1.20, 2.7.1.74
   Adenosine + ATP => ADP + AMP + H+  (cytoplasm)
   Genes: g.3531.peg.755
   Rhea 20827; KEGG R00185; MetaNetX MNXR95456

41. guanosine-3,5-bis(diphosphate) 3-diphosphatase, EC 3.1.7.2
   H2O + Guanosine 3,5-bis(diphosphate) => GDP + Diphosphate  (cytoplasm)
   Genes: g.3531.peg.2260
   MetaNetX MNXR69771

42. ribonucleoside-triphosphate reductase (ATP), EC 1.17.4.2
   ATP + Reduced thioredoxin => dATP + H2O + Oxidized thioredoxin  (cytoplasm)
   Genes: g.3531.peg.1807
   KEGG R02014; MetaNetX MNXR104070

43. ribonucleoside-triphosphate reductase (GTP), EC 1.17.4.2
   GTP + Reduced thioredoxin => dGTP + H2O + Oxidized thioredoxin  (cytoplasm)
   Genes: g.3531.peg.1807
   KEGG R02020; MetaNetX MNXR104073

44. adenylate kinase (dGTP)
   AMP + dGTP <=> ADP + dGDP  (cytoplasm)
   Genes: 873513.3.1592_17.peg

45. Deoxyguanylate Kinase (dGMP:ATP), EC 2.7.4.12, 2.7.4.13, 2.7.4.8
   ATP + dGMP <=> ADP + dGDP  (cytoplasm)
   Genes: g.3531.peg.1903 or g.3531.peg.1903
   Rhea 12700; KEGG R02090; MetaNetX MNXR97320

46. Nucleoside triphosphate tripolyhydrolase, EC 3.1.5.1
   dGTP + H2O => Deoxyguanosine + triphosphate(5-)  (cytoplasm)
   Genes: g.3531.peg.128 or g.3531.peg.1324
   MetaNetX MNXR69563

47. ATP:Deoxyguanosine 5-Phosphotransferase, EC 2.7.1.113
   ATP + Deoxyguanosine => ADP + dGMP + H+  (cytoplasm)
   Genes: ((g.3531.peg.17 or g.3531.peg.893) and (g.3531.peg.893 or g.3531.peg.17)) or g.3531.peg.17 or g.3531.peg.893
   MetaNetX MNXR1527

48. 5-Nucleotidase (dGMP), EC 3.1.3.5, 3.1.3.89
   dGMP + H2O => Deoxyguanosine + phosphate  (cytoplasm)
   Genes: g.3531.peg.979 or g.3531.peg.640 or g.3531.peg.829
   Rhea 29382; KEGG R01968; MetaNetX MNXR102038

49. adenylate kinase (Inorganic triphosphate), EC 2.7.4.3
   AMP + triphosphate(5-) <=> ADP + Diphosphate  (cytoplasm)
   Genes: g.3531.peg.158
   MetaNetX MNXR480

50. ribonucleoside-triphosphate reductase (UTP), EC 1.17.4.2
   Reduced thioredoxin + UTP => dUTP + H2O + Oxidized thioredoxin  (cytoplasm)
   Genes: g.3531.peg.1807
   KEGG R02023; MetaNetX MNXR104079

51. Thymidine Kinase (ATP:Thymidine), EC 2.7.1.145, 2.7.1.21
   ATP + Thymidine => ADP + dTMP + H+  (cytoplasm)
   Genes: g.3531.peg.2171
   KEGG R01567; MetaNetX MNXR104885

52. UMP Kinase, EC 2.7.4.14, 2.7.4.22, 2.7.4.4
   ATP + UMP <=> ADP + UDP  (cytoplasm)
   Genes: 873513.3.peg.557
   KEGG R00158; MetaNetX MNXR105118

53. Uridine triphosphate:AMP phosphotransferase, EC 2.7.4.10
   AMP + UTP <=> ADP + UDP  (cytoplasm)
   Genes: 873513.3.1592_17.peg
   MetaNetX MNXR73615

54. Deoxyadenosine Kinase, EC 2.7.1.145, 2.7.1.74, 2.7.1.76
   ATP + 2-deoxyadenosine => ADP + dAMP(2-) + H+  (cytoplasm)
   Genes: (g.3531.peg.893 or g.3531.peg.17) and (g.3531.peg.893 or g.3531.peg.17)
   Rhea 23455; KEGG R02089; MetaNetX MNXR97079

55. 5-Nucleotidase (dAMP), EC 3.1.3.5, 3.1.3.89
   dAMP(2-) + H2O => 2-deoxyadenosine + phosphate  (cytoplasm)
   Genes: g.3531.peg.979 or g.3531.peg.640 or g.3531.peg.829
   Rhea 29374; KEGG R02088; MetaNetX MNXR102036